Reactions with no subsystem in Loigolactobacillus coryniformis
Subsystem of Lactobacillus_coryniformis_subsp_coryniformis_CECT_5711 (opencobra/cobratoolbox), a genome-scale metabolic model of Loigolactobacillus coryniformis. It holds 1 reaction.

reaction | equation | compartment | EC | gene rule | PMID
biomass158 | 0.0079397 NADP+ + 41.257 H+ + 0.0079397 NAD+ + 0.0079397 acyl carrier protein + 0.0079397 CoA + 0.0079397 S-Adenosyl-L-methionine + 41.2914 ATP + 0.042403 GTP + 0.26101 L-glutamate(1-) + 0.0079397 Thiamine diphosphate + 0.26101 L-glutamine + 0.0079397 Adenosylcobalamin + 0.14833 L-aspartate(1-) + 0.0079397 10-Formyltetrahydrofolate + 0.0079397 5,6,7,8-Tetrahydrofolate + 0.26756 L-alanine + 0.40933 Glycine + 0.081948 L-histidine + 0.34746 L-leucine + 0.18684 L-threonine + 0.0079397 2-Demethylmenaquinone 8 + 0.0079397 Menaquinone 8 + 0.0079397 FAD + 0.056954 L-cysteine + 0.1934 L-argininium(1+) + 0.14833 L-asparagine + 0.3237 L-lysinium(1+) + 0.0079397 calcium(2+) + 0.0079397 potassium + 0.0085871 Phosphatidylglycerol (dioctadecanoyl, n-C18:0) + 0.0085871 cardiolipin (tetraoctadecanoyl, n-C18:0) + 0.0085871 Phosphatidylglycerol (14-methyl-hexadecanoyl, anteiso-C17) + 0.0085871 cardiolipin (14-methyl-hexadecanoyl, anteiso-C17) + 0.0085871 Phosphatidylglycerol (15-methyl-hexadecanoyl, iso-C17) + 0.0085871 cardiolipin (15-methyl-hexadecanoyl, iso-C17) + 0.0079397 Co2+ + 0.028225 UTP + 0.026124 CTP + 0.21675 L-serine + 0.0079397 Ubiquinone-8 + 0.0079397 Cu2+ + 0.0079397 Fe2+ + 0.0079397 Protoheme + 0.0079397 Fe3+ + 0.0079397 Riboflavin + 0.015365 dTTP + 0.015365 dATP + 0.1135 L-methionine + 0.17619 L-phenylalanine + 0.16103 L-proline + 0.11104 L-tyrosine + 0.0079397 Reduced glutathione + 0.27043 L-isoleucine + 0.0079397 5-Methyltetrahydrofolate + 0.0079397 magnesium + 0.0079397 Mn2+ + 0.01151 dGTP + 0.01151 dCTP + 0.0079397 Putrescine + 0.0018061 Undecaprenyl diphosphate + 0.0018061 Peptidoglycan polymer (n subunits) + 0.0085871 phosphatidylethanolamine (dioctadecanoyl, n-C18:0) + 0.0085871 Phosphatidylethanolamine (14-methyl-hexadecanoyl, anteiso-C17) + 0.0085871 Phosphatidylethanolamine (15-methyl-hexadecanoyl, iso-C17) + 0.0079397 Pyridoxal 5'-phosphate + 0.0079397 sulfate + 0.0079397 Siroheme + 0.0079397 Spermidine + 0.0018061 Stearoyllipoteichoic acid (n=24), linked, unsubstituted + 0.0018061 Anteisoheptadecanoyllipoteichoic acid (n=24), linked, unsubstituted + 0.0018061 Isoheptadecanoyllipoteichoic acid (n=24), linked, unsubstituted + 0.0018061 Stearoyllipoteichoic acid (n=24), linked, glucose substituted + 0.0018061 Anteisoheptadecanoyllipoteichoic acid (n=24), linked, glucose substituted + 0.0018061 Isoheptadecanoyllipoteichoic acid (n=24), linked, glucose substituted + 0.0018061 Stearoyllipoteichoic acid (n=24), linked, D-alanine substituted + 0.0018061 Anteisoheptadecanoyllipoteichoic acid (n=24), linked, D-alanine substituted + 0.0018061 Isoheptadecanoyllipoteichoic acid (n=24), linked, D-alanine substituted + 0.0018061 minor teichoic acid (acetylgalactosamine glucose phosphate, n=30) + 0.0018061 Stearoyllipoteichoic acid (n=24), linked, N-acetyl-D-glucosamine + 0.0018061 Anteisoheptadecanoyllipoteichoic acid (n=24), linked, N-acetyl-D-glucosamine + 0.0018061 Isoheptadecanoyllipoteichoic acid (n=24), linked, N-acetyl-D-glucosamine + 0.0018061 glycerol teichoic acid (n=45), linked, D-ala substituted + 0.0018061 glycerol teichoic acid (n=45), linked, glucose substituted + 0.0018061 glycerol teichoic acid (n=45), linked, unsubstituted + 0.054496 L-tryptophan + 0.30772 L-valine + 0.0079397 Zinc + DNA replication + Protein biosynthesis + 0.0079397 Chloride + RNA transcription => 45.354 H2O + 41.2491 phosphate + 0.1849 Diphosphate + 41.257 ADP + 0.0079397 apoprotein + 0.0079397 Cobinamide + Produced biomass + 0.0079397 5,6-Dimethylbenzimidazole + 0.0072242 Peptidoglycan polymer (n-1 subunits) | cytosol | - | - | -